iECED1_1282 (pascalaldo/bigg_models_data): Threonine and Lysine Metabolism
Organism: an organism or community that the file does not name
19 reactions and 19 genes.

1. aspartate kinase (ASPK), EC 2.7.2.4
   ATP + L-Aspartate ⇌ ADP + 4-Phospho-L-aspartate  (cytosol)
   Genes: ECED1_0001 or ECED1_4643 or ECED1_4739

2. aspartate-semialdehyde dehydrogenase (ASAD), EC 1.2.1.11
   Phosphate + L-Aspartate 4-semialdehyde + NADP+ ⇌ H+ + 4-Phospho-L-aspartate + NADPH  (cytosol)
   Genes: ECED1_4108

3. L-allo-threonine dehydrogenase (ATHRDHr), EC 1.1.1.381
   L-Allo-threonine + NADP+ ⇌ H+ + L-2-Amino-3-oxobutanoate + NADPH  (cytosol)
   Genes: ECED1_1667

4. L-2-amino-3-oxobutanoate decarboxylation (spontaneous) (AOBUTDs), EC 1.1.1.381
   H+ + L-2-Amino-3-oxobutanoate → Aminoacetone + CO2  (cytosol)
   Genes: none (spontaneous)

5. aminopropanol dehydrogenase reversible (APPLDHr), EC 1.1.1.75, 2.3.1.37
   H+ + Aminoacetone + NADH ⇌ NAD+ + 1-Aminopropan-2-ol  (cytosol)
   Genes: ECED1_4651

6. homoserine dehydrogenase (NADPH) (HSDy), EC 1.1.1.3
   L-Homoserine + NADP+ ⇌ H+ + L-Aspartate 4-semialdehyde + NADPH  (cytosol)
   Genes: ECED1_4643 or ECED1_0001

7. dihydrodipicolinate synthase (DHDPS)
   L-Aspartate 4-semialdehyde + Pyruvate → H+ + 2,3-Dihydrodipicolinate + 2 H2O  (cytosol)
   Genes: ECED1_2913

8. dihydrodipicolinate reductase (NADPH) (DHDPRy), EC 1.3.1.26
   H+ + 2,3-Dihydrodipicolinate + NADPH → 2,3,4,5-Tetrahydrodipicolinate + NADP+  (cytosol)
   Genes: ECED1_0029

9. tetrahydrodipicolinate succinylase (THDPS), EC 2.3.1.117
   2,3,4,5-Tetrahydrodipicolinate + Succinyl-CoA + H2O → N-Succinyl-2-L-amino-6-oxoheptanedioate + CoA  (cytosol)
   Genes: ECED1_0171

10. succinyldiaminopimelate transaminase (SDPTA), EC 2.6.1.17
   N-Succinyl-LL-2,6-diaminoheptanedioate + 2-Oxoglutarate ⇌ N-Succinyl-2-L-amino-6-oxoheptanedioate + L-Glutamate  (cytosol)
   Genes: ECED1_4023

11. homoserine kinase (HSK), EC 2.7.1.39
   ATP + L-Homoserine → H+ + O-Phospho-L-homoserine + ADP  (cytosol)
   Genes: ECED1_0002

12. threonine synthase (THRS), EC 4.2.3.1
   O-Phospho-L-homoserine + H2O → L-Threonine + Phosphate  (cytosol)
   Genes: ECED1_0003

13. Threonine aldolase (THRAi)
   L-Threonine → Glycine + Acetaldehyde  (cytosol)
   Genes: ECED1_2978 or ECED1_0837

14. phospho-L-threonine phosphatase (periplasmic) (PTHRpp), EC 3.1.3
   H2O + L-Threonine O-3-phosphate → L-Threonine + Phosphate  (periplasm)
   Genes: ECED1_4780

15. succinyl-diaminopimelate desuccinylase (SDPDS), EC 3.5.1.18
   N-Succinyl-LL-2,6-diaminoheptanedioate + H2O → LL-2,6-Diaminoheptanedioate + Succinate  (cytosol)
   Genes: ECED1_2905

16. diaminopimelate epimerase (DAPE), EC 5.1.1.7
   LL-2,6-Diaminoheptanedioate ⇌ meso-2,6-Diaminoheptanedioate  (cytosol)
   Genes: ECED1_4494

17. diaminopimelate decarboxylase (DAPDC), EC 4.1.1.20
   H+ + meso-2,6-Diaminoheptanedioate → L-Lysine + CO2  (cytosol)
   Genes: ECED1_3295

18. lysine decarboxylase (LYSDC), EC 4.1.1.18
   L-Lysine + H+ → 1,5-Diaminopentane + CO2  (cytosol)
   Genes: ECED1_0192

19. L-allo-Threonine Aldolase (THRA2i)
   L-Allo-threonine → Glycine + Acetaldehyde  (cytosol)
   Genes: ECED1_2978 or ECED1_0837